Amino sugar and nucleotide sugar metabolism in Clostridium sp. MD294
Subsystem of Clostridium_sp__ASF356_SEED_model (gregmedlock/bagm), a genome-scale metabolic model of Clostridium sp. MD294. It holds 10 reactions and 12 genes.
The model file names no subsystems; reactions are grouped by the subsystem or pathway that their identifiers have in BiGG, VMH, KEGG or MetaCyc, so a group may be only a fragment of its pathway.

1. CDP-3,6-dideoxy-D-glucose 2-epimerase, EC 5.1.3.10
   CDPparatose ⇌ CDPtyvelose  (cytosol_0)
   Genes: fig|97138.36.peg.1146

2. N-Acetyl-D-glucosamine 1-phosphate 1,6-phosphomutase, EC 5.4.2.3
   N-Acetyl-D-glucosamine 6-phosphate ⇌ N-Acetyl-D-glucosamine1-phosphate  (cytosol_0)
   Genes: fig|97138.36.peg.445

3. UTP:N-acetyl-alpha-D-glucosamine-1-phosphate uridylyltransferase, EC 2.7.7.23
   UTP + N-Acetyl-D-glucosamine1-phosphate ⇌ PPi + UDP-N-acetylglucosamine  (cytosol_0)
   Genes: (fig|97138.36.peg.1413 and fig|97138.36.peg.1413) or (fig|97138.36.peg.97 or fig|97138.36.peg.98)

4. UDP-N-acetyl-D-glucosamine 2-epimerase, EC 3.2.1.183, 5.1.3.14
   H2O + UDP-N-acetylglucosamine → UDP + N-Acetyl-D-mannosamine  (cytosol_0)
   Genes: fig|97138.36.peg.1146

5. UDP-N-acetyl-D-glucosamine 4-epimerase, EC 5.1.3.2, 5.1.3.7
   UDP-N-acetylglucosamine ⇌ UDP-N-acetyl-D-galactosamine  (cytosol_0)
   Genes: fig|97138.36.peg.2542

6. UDP-N-acetyl-D-glucosamine 2-epimerase, EC 5.1.3.14
   UDP-N-acetylglucosamine ⇌ UDP-N-acetyl-D-mannosamine  (cytosol_0)
   Genes: fig|97138.36.peg.1146

7. Phosphoenolpyruvate UDP N acetyl D glucosamine 1 carboxyvinyl transferase, EC 2.5.1.7
   UDP-N-acetylglucosamine + Phosphoenolpyruvate ⇌ Phosphate + UDP-N-acetylglucosamine enolpyruvate  (cytosol_0)
   Genes: fig|97138.36.peg.85 or fig|97138.36.peg.733 or fig|97138.36.peg.1362

8. UDP-N-acetylmuramate:NADP+ oxidoreductase, EC 1.1.1.158, 1.3.1.98
   NADP + UDP-MurNAc ⇌ NADPH + H+ + UDP-N-acetylglucosamine enolpyruvate  (cytosol_0)
   Genes: fig|97138.36.peg.718

9. Acetyl-CoA:D-glucosamine-1-phosphate N-acetyltransferase, EC 2.3.1.157
   Acetyl-CoA + D-Glucosamine1-phosphate → CoA + H+ + N-Acetyl-D-glucosamine1-phosphate  (cytosol_0)
   Genes: fig|97138.36.peg.1413 and fig|97138.36.peg.1413

10. D-Glucosamine 1-phosphate 1,6-phosphomutase, EC 5.4.2.10
   D-Glucosamine1-phosphate ⇌ D-Glucosamine phosphate  (cytosol_0)
   Genes: fig|97138.36.peg.2586 or fig|97138.36.peg.335

Genes: fig|97138.36.peg.1146, fig|97138.36.peg.2542, fig|97138.36.peg.445, fig|97138.36.peg.718, fig|97138.36.peg.85, fig|97138.36.peg.733, fig|97138.36.peg.1362, fig|97138.36.peg.1413, fig|97138.36.peg.2586, fig|97138.36.peg.335, fig|97138.36.peg.97, fig|97138.36.peg.98